Thiamine metabolism in Rhodopseudomonas palustris BisB18
Subsystem of KBase model GCF_000013745.1, a genome-scale metabolic model of Rhodopseudomonas palustris BisB18. It holds 6 reactions and 6 genes.
The model file names no subsystems; reactions are grouped by the subsystem or pathway that their identifiers have in BiGG, VMH, KEGG or MetaCyc, so a group may be only a fragment of its pathway.

- ATP + Toxopyrimidine ⇌ ADP + H+ + 4-Amino-5-phosphomethyl-2-methylpyrimidine in the cytosol. ATP:4-amino-5-hydroxymethyl-2-methylpyrimidine 5-phosphotransferase (EC 2.7.1.49), encoded by RPC_RS07260.
- ATP + H+ + 4-Amino-5-phosphomethyl-2-methylpyrimidine ⇌ ADP + 4-Amino-2-methyl-5-diphosphomethylpyrimidine in the cytosol. ATP:4-amino-2-methyl-5-phosphomethylpyrimidine phosphotransferase (EC 2.7.4.7), encoded by RPC_RS07260.
- 4-Methyl-5--2-phosphoethyl-thiazole + 4-Amino-2-methyl-5-diphosphomethylpyrimidine ⇌ PPi + Thiamine phosphate in the cytosol. 2-methyl-4-amino-5-hydroxymethylpyrimidine-diphosphate:4-methyl-5-(2-phosphoethyl)-thiazole 2-methyl-4-aminopyridine-5-methenyltransferase (EC 2.5.1.3), encoded by RPC_RS10810 and RPC_RS23940.
- ATP + H+ + Thiamine phosphate ⇌ ADP + TPP in the cytosol. ATP:thiamin-phosphate phosphotransferase (EC 2.7.4.16), encoded by RPC_RS13340.
- Glycine → 3 H+ + Iminoglycine in the cytosol. glycine oxidase (EC 1.4.3.19), encoded by RPC_RS10825.
- Pyruvate + H+ + Glyceraldehyde3-phosphate → CO2 + 1-deoxy-D-xylulose5-phosphate in the cytosol. 1-Deoxy-D-xylulose-5-phosphate pyruvate-lyase (carboxylating) (EC 2.2.1.7), encoded by RPC_RS05775.